# Metabolic pathways - Sulfobacillus thermotolerans (part 2 of 7)
KEGG pathway sthr01100
Organism: Sulfobacillus thermotolerans (Prokaryotes > Bacteria > Clostridia > Sulfobacillus)
Projected from a reference pathway through KEGG orthologs, so not all of it need apply to this organism.

NAD biosynthesis, aspartate => quinolinate => NAD (module M00115, complete in this genome):
1. L-Aspartate <=> Iminoaspartate. L-Aspartate + Oxygen <=> Iminoaspartate + Hydrogen peroxide (R00481, EC 1.4.3.16). Catalysed by L-aspartate oxidase: BXT84_04865.
2. Iminoaspartate <=> Quinolinate. Quinolinate + 2 H2O + Orthophosphate <=> Iminoaspartate + Glycerone phosphate (R04292, EC 2.5.1.72). Catalysed by quinolinate synthase: BXT84_04860.
3. Quinolinate <=> Nicotinate D-ribonucleotide. Nicotinate D-ribonucleotide + Diphosphate + CO2 <=> Quinolinate + 5-Phospho-alpha-D-ribose 1-diphosphate (R03348, EC 2.4.2.19). Catalysed by nicotinate-nucleotide pyrophosphorylase (carboxylating): BXT84_04870.
4. Nicotinate D-ribonucleotide <=> Deamino-NAD+. ATP + Nicotinate D-ribonucleotide <=> Diphosphate + Deamino-NAD+ (R03005, EC 2.7.7.18). Catalysed by nicotinate-nucleotide adenylyltransferase: BXT84_03750.
5. Deamino-NAD+ <=> NAD+. ATP + Deamino-NAD+ + L-Glutamine + H2O <=> AMP + Diphosphate + NAD+ + L-Glutamate (R00257, EC 6.3.5.1). Catalysed by NAD+ synthase (glutamine-hydrolysing): BXT84_10195.

Pantothenate biosynthesis, valine/L-aspartate => pantothenate (module M00119, complete in this genome):
1. L-Valine <=> 3-Methyl-2-oxobutanoic acid. L-Valine + 2-Oxoglutarate <=> 3-Methyl-2-oxobutanoic acid + L-Glutamate (R01214, EC 2.6.1.42). Catalysed by branched-chain amino acid aminotransferase: BXT84_09785, BXT84_12140.
2. 3-Methyl-2-oxobutanoic acid <=> 2-Dehydropantoate. 5,10-Methylenetetrahydrofolate + 3-Methyl-2-oxobutanoic acid + H2O <=> Tetrahydrofolate + 2-Dehydropantoate (R01226, EC 2.1.2.11). Catalysed by 3-methyl-2-oxobutanoate hydroxymethyltransferase: BXT84_09615.
3. 2-Dehydropantoate <=> (R)-Pantoate. (R)-Pantoate + NADP+ <=> 2-Dehydropantoate + NADPH + H+ (R02472, EC 1.1.1.169). Catalysed by 2-dehydropantoate 2-reductase: BXT84_09610.
4. New starting compound: L-Aspartate <=> beta-Alanine. L-Aspartate <=> beta-Alanine + CO2 (R00489, EC 4.1.1.11, 4.1.1.15). Catalysed by aspartate 1-decarboxylase: BXT84_05105; glutamate decarboxylase: BXT84_07045.
5. (R)-Pantoate + beta-Alanine <=> Pantothenate. ATP + (R)-Pantoate + beta-Alanine <=> AMP + Diphosphate + Pantothenate (R02473, EC 6.3.2.1). Catalysed by pantoate--beta-alanine ligase: BXT84_06535.

Coenzyme A biosynthesis, pantothenate => CoA (module M00120, complete in this genome):
1. Pantothenate <=> D-4'-Phosphopantothenate. ATP + Pantothenate <=> ADP + D-4'-Phosphopantothenate (R03018, EC 2.7.1.33). Catalysed by type III pantothenate kinase: BXT84_01910.
2. D-4'-Phosphopantothenate <=> (R)-4'-Phosphopantothenoyl-L-cysteine. CTP + D-4'-Phosphopantothenate + L-Cysteine <=> CMP + Diphosphate + (R)-4'-Phosphopantothenoyl-L-cysteine (R04231, EC 6.3.2.5). Catalysed by phosphopantothenoylcysteine decarboxylase / phosphopantothenate---cysteine ligase: BXT84_11385.
3. (R)-4'-Phosphopantothenoyl-L-cysteine <=> Pantetheine 4'-phosphate. (R)-4'-Phosphopantothenoyl-L-cysteine <=> Pantetheine 4'-phosphate + CO2 (R03269, EC 4.1.1.36). Catalysed by phosphopantothenoylcysteine decarboxylase / phosphopantothenate---cysteine ligase: BXT84_11385.
4. Pantetheine 4'-phosphate <=> Dephospho-CoA. ATP + Pantetheine 4'-phosphate <=> Diphosphate + Dephospho-CoA (R03035, EC 2.7.7.3). Catalysed by pantetheine-phosphate adenylyltransferase: BXT84_11655.
5. Dephospho-CoA <=> CoA. ATP + Dephospho-CoA <=> ADP + CoA (R00130, EC 2.7.1.24). Catalysed by dephospho-CoA kinase: BXT84_04435.

GABA (gamma-Aminobutyrate) shunt (module M00027, complete in this genome):
1. L-Glutamate <=> 4-Aminobutanoate. L-Glutamate <=> 4-Aminobutanoate + CO2 (R00261, EC 4.1.1.15). Catalysed by glutamate decarboxylase: BXT84_07045.
2. 4-Aminobutanoate <=> Succinate semialdehyde. 4-Aminobutanoate + 2-Oxoglutarate <=> Succinate semialdehyde + L-Glutamate (R01648, EC 2.6.1.19). Catalysed by 4-aminobutyrate aminotransferase: BXT84_08070; 4-aminobutyrate aminotransferase / (S)-3-amino-2-methylpropionate transaminase / 5-aminovalerate transaminase: BXT84_12085.
3. Succinate semialdehyde <=> Succinate. Succinate semialdehyde + NAD+ + H2O <=> Succinate + NADH + H+ (R00713, EC 1.2.1.16). Catalysed by succinate-semialdehyde dehydrogenase / glutarate-semialdehyde dehydrogenase: gabD (BXT84_07980), gabD (BXT84_13320). Alternatively: Succinate semialdehyde + NADP+ + H2O <=> Succinate + NADPH + H+ (R00714, EC 1.2.1.16, 1.2.1.79). Catalysed by succinate-semialdehyde dehydrogenase / glutarate-semialdehyde dehydrogenase: gabD.

Adenine ribonucleotide biosynthesis, IMP => ADP,ATP (module M00049, complete in this genome):
1. IMP <=> N6-(1,2-Dicarboxyethyl)-AMP. GTP + IMP + L-Aspartate <=> GDP + Orthophosphate + N6-(1,2-Dicarboxyethyl)-AMP (R01135, EC 6.3.4.4). Catalysed by adenylosuccinate synthase: BXT84_00375.
2. N6-(1,2-Dicarboxyethyl)-AMP <=> AMP. N6-(1,2-Dicarboxyethyl)-AMP <=> Fumarate + AMP (R01083, EC 4.3.2.2). Catalysed by adenylosuccinate lyase: BXT84_08655.
3. AMP <=> ADP. ATP + AMP <=> 2 ADP (R00127, EC 2.7.4.3). Catalysed by adenylate kinase: BXT84_02520.
4. ADP <=> ATP. ATP + NDP <=> ADP + Nucleoside triphosphate (R00331, EC 2.7.4.6). Catalysed by nucleoside-diphosphate kinase: BXT84_06705.

Polyamine biosynthesis, arginine => agmatine => putrescine => spermidine (module M00133, complete in this genome):
1. L-Arginine <=> Agmatine. L-Arginine <=> Agmatine + CO2 (R00566, EC 4.1.1.19). Catalysed by arginine decarboxylase: BXT84_15585.
2. Agmatine <=> Putrescine. Agmatine + H2O <=> Putrescine + Urea (R01157, EC 3.5.3.11). Catalysed by agmatinase: BXT84_15575, BXT84_15825.
3. New starting compound: S-Adenosyl-L-methionine <=> S-Adenosylmethioninamine. S-Adenosyl-L-methionine + H+ <=> S-Adenosylmethioninamine + CO2 (R00178, EC 4.1.1.50). Catalysed by S-adenosylmethionine decarboxylase: BXT84_06700.
4. S-Adenosylmethioninamine + Putrescine <=> Spermidine. S-Adenosylmethioninamine + Putrescine <=> 5'-Methylthioadenosine + Spermidine (R01920, EC 2.5.1.16). Catalysed by spermidine synthase: BXT84_15580, BXT84_15860.

C1-unit interconversion, prokaryotes (module M00140, complete in this genome):
1. Tetrahydrofolate <=> 5,10-Methylenetetrahydrofolate. 5,10-Methylenetetrahydrofolate + Glycine + H2O <=> Tetrahydrofolate + L-Serine (R00945, EC 2.1.2.1). Catalysed by glycine hydroxymethyltransferase: glyA (BXT84_05760).
2. 5,10-Methylenetetrahydrofolate <=> 5,10-Methenyltetrahydrofolate. 5,10-Methylenetetrahydrofolate + NADP+ <=> 5,10-Methenyltetrahydrofolate + NADPH (R01220, EC 1.5.1.5). Catalysed by methylenetetrahydrofolate dehydrogenase (NADP+) / methenyltetrahydrofolate cyclohydrolase: BXT84_05845.
3. 5,10-Methenyltetrahydrofolate <=> 10-Formyltetrahydrofolate. 5,10-Methenyltetrahydrofolate + H2O <=> 10-Formyltetrahydrofolate + H+ (R01655, EC 3.5.4.9). Catalysed by methylenetetrahydrofolate dehydrogenase (NADP+) / methenyltetrahydrofolate cyclohydrolase: BXT84_05845.
4. 10-Formyltetrahydrofolate <=> Tetrahydrofolate. Tetrahydrofolate + Formate + ATP <=> ADP + Orthophosphate + 10-Formyltetrahydrofolate (R00943, EC 6.3.4.3). Catalysed by formate--tetrahydrofolate ligase: BXT84_12595.

Histidine degradation, histidine => N-formiminoglutamate => glutamate (module M00045, complete in this genome):
1. L-Histidine <=> Urocanate. L-Histidine <=> Urocanate + Ammonia (R01168, EC 4.3.1.3). Catalysed by histidine ammonia-lyase: BXT84_01800.
2. Urocanate <=> 4-Imidazolone-5-propanoate. 4-Imidazolone-5-propanoate <=> Urocanate + H2O (R02914, EC 4.2.1.49). Catalysed by urocanate hydratase: BXT84_10400.
3. 4-Imidazolone-5-propanoate <=> N-Formimino-L-glutamate. 4-Imidazolone-5-propanoate + H2O <=> N-Formimino-L-glutamate (R02288, EC 3.5.2.7). Catalysed by imidazolonepropionase: BXT84_10405.
4. N-Formimino-L-glutamate <=> N-Formyl-L-glutamate. Reaction R02286. No gene is listed for this step.
5. N-Formyl-L-glutamate <=> L-Glutamate. Reaction R00525. No gene is listed for this step.
  Alternative to steps 4-5: N-Formimino-L-glutamate <=> L-Glutamate. 5-Formiminotetrahydrofolate + L-Glutamate <=> Tetrahydrofolate + N-Formimino-L-glutamate (R02287, EC 2.1.2.5). Catalysed by glutamate formiminotransferase / 5-formyltetrahydrofolate cyclo-ligase: BXT84_08480.

Glycine cleavage system (module M00621, complete in this genome):
1. Glycine + Lipoylprotein <=> [Protein]-S8-aminomethyldihydrolipoyllysine + CO2 (R03425, EC 1.4.4.2). Catalysed by glycine cleavage system P protein (glycine dehydrogenase) subunit 1: BXT84_05750; glycine cleavage system P protein (glycine dehydrogenase) subunit 2: BXT84_05755.
2. [Protein]-S8-aminomethyldihydrolipoyllysine + Tetrahydrofolate <=> Dihydrolipoylprotein + 5,10-Methylenetetrahydrofolate + Ammonia (R04125, EC 2.1.2.10). Catalysed by glycine cleavage system T protein (aminomethyltransferase): BXT84_05740.
3. Dihydrolipoylprotein <=> Lipoylprotein. Dihydrolipoylprotein + NAD+ <=> Lipoylprotein + NADH + H+ (R03815, EC 1.8.1.4). Catalysed by dihydrolipoyl dehydrogenase: BXT84_00975, BXT84_01035, BXT84_01885, BXT84_13485.
4. From the substrate of step 2: Glycine + Tetrahydrofolate <=> Ammonia + 5,10-Methylenetetrahydrofolate. Glycine + Tetrahydrofolate + NAD+ <=> 5,10-Methylenetetrahydrofolate + Ammonia + CO2 + NADH + H+ (R01221, EC 1.4.1.27). Catalysed by glycine cleavage system P protein (glycine dehydrogenase) subunit 1: BXT84_05750; glycine cleavage system P protein (glycine dehydrogenase) subunit 2: BXT84_05755; dihydrolipoyl dehydrogenase: BXT84_00975, BXT84_01035, BXT84_01885, BXT84_13485; glycine cleavage system T protein (aminomethyltransferase): BXT84_05740; glycine cleavage system H protein: BXT84_01290, BXT84_01330, BXT84_05745, BXT84_06310, BXT84_06315, BXT84_07690.

Galactose degradation, Leloir pathway, galactose => alpha-D-glucose-1P (module M00632, complete in this genome):
1. D-Galactose <=> alpha-D-Galactose (R10619, EC 5.1.3.3). Catalysed by aldose 1-epimerase: BXT84_10525.
2. alpha-D-Galactose <=> alpha-D-Galactose 1-phosphate. ATP + alpha-D-Galactose <=> ADP + alpha-D-Galactose 1-phosphate (R01092, EC 2.7.1.6). Catalysed by galactokinase: BXT84_03270.
3. alpha-D-Galactose 1-phosphate + UDP-glucose <=> UDP-alpha-D-galactose + D-Glucose 1-phosphate. UDP-glucose + alpha-D-Galactose 1-phosphate <=> D-Glucose 1-phosphate + UDP-alpha-D-galactose (R00955, EC 2.7.7.12). Catalysed by UDPglucose--hexose-1-phosphate uridylyltransferase: BXT84_03265.
4. UDP-alpha-D-galactose <=> UDP-glucose. UDP-glucose <=> UDP-alpha-D-galactose (R00291, EC 5.1.3.2). Catalysed by UDP-glucose 4-epimerase: BXT84_08445, BXT84_14875.

Leucine biosynthesis, 2-oxoisovalerate => 2-oxoisocaproate (module M00432, complete in this genome):
1. 3-Methyl-2-oxobutanoic acid + Acetyl-CoA <=> alpha-Isopropylmalate. alpha-Isopropylmalate + CoA <=> Acetyl-CoA + 3-Methyl-2-oxobutanoic acid + H2O (R01213, EC 2.3.3.13). Catalysed by 2-isopropylmalate synthase: BXT84_06230, BXT84_09770.
2. alpha-Isopropylmalate => (2R,3S)-3-Isopropylmalate. alpha-Isopropylmalate <=> 2-Isopropylmaleate + H2O (R03968, EC 4.2.1.33). Catalysed by 3-isopropylmalate/(R)-2-methylmalate dehydratase large subunit: BXT84_08425; 3-isopropylmalate/(R)-2-methylmalate dehydratase small subunit: BXT84_08420. Then: (2R,3S)-3-Isopropylmalate <=> 2-Isopropylmaleate + H2O (R04001, EC 4.2.1.33). Catalysed by 3-isopropylmalate/(R)-2-methylmalate dehydratase large subunit: BXT84_08425; 3-isopropylmalate/(R)-2-methylmalate dehydratase small subunit: BXT84_08420.
3. (2R,3S)-3-Isopropylmalate <=> 4-Methyl-2-oxopentanoate. (2R,3S)-3-Isopropylmalate + NAD+ <=> (2S)-2-Isopropyl-3-oxosuccinate + NADH + H+ (R04426, EC 1.1.1.85). Catalysed by 3-isopropylmalate dehydrogenase: BXT84_09775. Then: 4-Methyl-2-oxopentanoate + CO2 <=> (2S)-2-Isopropyl-3-oxosuccinate (R01652). Non-enzymatic.

dTDP-L-Rha biosynthesis, Glc-1P => dTDP-L-Rha (module M00793, complete in this genome):
1. D-Glucose 1-phosphate <=> dTDP-glucose. dTTP + D-Glucose 1-phosphate <=> Diphosphate + dTDP-glucose (R02328, EC 2.7.7.24). Catalysed by glucose-1-phosphate thymidylyltransferase: BXT84_05450.
2. dTDP-glucose <=> dTDP-4-oxo-6-deoxy-D-glucose. dTDP-glucose <=> dTDP-4-oxo-6-deoxy-D-glucose + H2O (R06513, EC 4.2.1.46). Catalysed by dTDP-glucose 4,6-dehydratase: BXT84_05460.
3. dTDP-4-oxo-6-deoxy-D-glucose <=> dTDP-4-dehydro-beta-L-rhamnose (R06514, EC 5.1.3.13). Catalysed by dTDP-4-dehydrorhamnose 3,5-epimerase: BXT84_05455.
4. dTDP-4-dehydro-beta-L-rhamnose <=> dTDP-L-rhamnose. dTDP-L-rhamnose + NADP+ <=> dTDP-4-dehydro-beta-L-rhamnose + NADPH + H+ (R02777, EC 1.1.1.133). Catalysed by dTDP-4-dehydrorhamnose reductase: BXT84_14760.

Lipoic acid biosynthesis, plants and bacteria, octanoyl-ACP => dihydrolipoyl-E2/H (module M00881, complete in this genome):
1. Octanoyl-[acp] <=> [Lipoyl-carrier protein E2]-N6-octanoyl-L-lysine. Octanoyl-[acp] + Lipoyl-carrier protein E2 <=> [Lipoyl-carrier protein E2]-N6-octanoyl-L-lysine + Acyl-carrier protein (R12427, EC 2.3.1.181). Catalysed by lipoyl(octanoyl) transferase: BXT84_01005.
2. [Lipoyl-carrier protein E2]-N6-octanoyl-L-lysine <=> Enzyme N6-(dihydrolipoyl)lysine. [Lipoyl-carrier protein E2]-N6-octanoyl-L-lysine + [Fe-S] cluster scaffold protein carrying a [4Fe-4S]2+ cluster + 2 S-Adenosyl-L-methionine + 2 Reduced [2Fe-2S] ferredoxin + 8 H+ <=> Enzyme N6-(dihydrolipoyl)lysine + [Fe-S] cluster scaffold protein + 2 Hydrogen sulfide + 4 Fe2+ + 2 L-Methionine + 2 5'-Deoxyadenosine + 2 Oxidized [2Fe-2S] ferredoxin (R12423, EC 2.8.1.8). Catalysed by lipoyl synthase: BXT84_01000.
3. From the substrate of step 1: Octanoyl-[acp] <=> [Glycine cleavage system H]-N6-octanoyl-L-lysine. Octanoyl-[acp] + Glycine cleavage system H <=> [Glycine cleavage system H]-N6-octanoyl-L-lysine + Acyl-carrier protein (R12428, EC 2.3.1.181). Catalysed by lipoyl(octanoyl) transferase: BXT84_01005.
4. [Glycine cleavage system H]-N6-octanoyl-L-lysine <=> Dihydrolipoylprotein. [Glycine cleavage system H]-N6-octanoyl-L-lysine + [Fe-S] cluster scaffold protein carrying a [4Fe-4S]2+ cluster + 2 S-Adenosyl-L-methionine + 2 Reduced [2Fe-2S] ferredoxin + 8 H+ <=> Dihydrolipoylprotein + [Fe-S] cluster scaffold protein + 2 Hydrogen sulfide + 4 Fe2+ + 2 L-Methionine + 2 5'-Deoxyadenosine + 2 Oxidized [2Fe-2S] ferredoxin (R12424, EC 2.8.1.8). Catalysed by lipoyl synthase: BXT84_01000.

Proline biosynthesis, glutamate => proline (module M00015, complete in this genome):
1. L-Glutamate <=> L-Glutamyl 5-phosphate. ATP + L-Glutamate <=> ADP + L-Glutamyl 5-phosphate (R00239, EC 2.7.2.11). Catalysed by glutamate 5-kinase: BXT84_06355.
2. L-Glutamyl 5-phosphate <=> L-Glutamate 5-semialdehyde. L-Glutamate 5-semialdehyde + Orthophosphate + NADP+ <=> L-Glutamyl 5-phosphate + NADPH + H+ (R03313, EC 1.2.1.41). Catalysed by glutamate-5-semialdehyde dehydrogenase: BXT84_06360.
3. L-Glutamate 5-semialdehyde <=> (S)-1-Pyrroline-5-carboxylate. L-Glutamate 5-semialdehyde <=> (S)-1-Pyrroline-5-carboxylate + H2O (R03314). Non-enzymatic.
4. (S)-1-Pyrroline-5-carboxylate <=> L-Proline. L-Proline + NADP+ <=> (S)-1-Pyrroline-5-carboxylate + NADPH + H+ (R01251, EC 1.5.1.2). Catalysed by pyrroline-5-carboxylate reductase: BXT84_09150.

UDP-Glc biosynthesis, Glc => UDP-Glc (module M00549, complete in this genome):
1. alpha-D-Glucose <=> alpha-D-Glucose 6-phosphate. ATP + alpha-D-Glucose <=> ADP + alpha-D-Glucose 6-phosphate (R01786, EC 2.7.1.2). Catalysed by glucokinase: BXT84_09145.
2. alpha-D-Glucose 6-phosphate <=> D-Glucose 1-phosphate. D-Glucose 1-phosphate <=> alpha-D-Glucose 6-phosphate (R00959, EC 5.4.2.2). Catalysed by phosphomannomutase / phosphoglucomutase: BXT84_13110.
3. D-Glucose 1-phosphate <=> UDP-glucose. UTP + D-Glucose 1-phosphate <=> Diphosphate + UDP-glucose (R00289, EC 2.7.7.9). Catalysed by UTP--glucose-1-phosphate uridylyltransferase: BXT84_01770.

Pyruvate oxidation, pyruvate => acetyl-CoA (module M00307, complete in this genome):
1. Pyruvate + Thiamin diphosphate => 2-(alpha-Hydroxyethyl)thiamine diphosphate. Pyruvate + Thiamin diphosphate <=> 2-(alpha-Hydroxyethyl)thiamine diphosphate + CO2 (R00014, EC 1.2.4.1, 2.2.1.6). Catalysed by pyruvate dehydrogenase E1 component subunit alpha: BXT84_12385, BXT84_13685; pyruvate dehydrogenase E1 component subunit beta: BXT84_12390, BXT84_13690; acetolactate synthase I/II/III large subunit: BXT84_09780.
2. 2-(alpha-Hydroxyethyl)thiamine diphosphate + Enzyme N6-(lipoyl)lysine <=> [Dihydrolipoyllysine-residue acetyltransferase] S-acetyldihydrolipoyllysine + Thiamin diphosphate (R03270, EC 1.2.4.1). Catalysed by pyruvate dehydrogenase E1 component subunit alpha: BXT84_12385, BXT84_13685; pyruvate dehydrogenase E1 component subunit beta: BXT84_12390, BXT84_13690.
3. [Dihydrolipoyllysine-residue acetyltransferase] S-acetyldihydrolipoyllysine => Acetyl-CoA + Enzyme N6-(dihydrolipoyl)lysine. Acetyl-CoA + Enzyme N6-(dihydrolipoyl)lysine <=> CoA + [Dihydrolipoyllysine-residue acetyltransferase] S-acetyldihydrolipoyllysine (R02569, EC 2.3.1.12). Catalysed by pyruvate dehydrogenase E2 component (dihydrolipoyllysine-residue acetyltransferase): BXT84_12395, BXT84_13695.
  Alternative to steps 1-3: Pyruvate <=> Acetyl-CoA. Pyruvate + CoA + NAD+ <=> Acetyl-CoA + CO2 + NADH + H+ (R00209, EC 1.2.1.104). Catalysed by pyruvate dehydrogenase E1 component subunit alpha: BXT84_12385, BXT84_13685; pyruvate dehydrogenase E1 component subunit beta: BXT84_12390, BXT84_13690; dihydrolipoyl dehydrogenase: BXT84_00975, BXT84_01035, BXT84_01885, BXT84_13485; pyruvate dehydrogenase E2 component (dihydrolipoyllysine-residue acetyltransferase): BXT84_12395, BXT84_13695. Alternatively: 2 Reduced ferredoxin + Acetyl-CoA + CO2 + 2 H+ <=> 2 Oxidized ferredoxin + Pyruvate + CoA (R01196, EC 1.2.7.11). Catalysed by 2-oxoglutarate/2-oxoacid ferredoxin oxidoreductase subunit alpha: BXT84_14445; 2-oxoglutarate/2-oxoacid ferredoxin oxidoreductase subunit beta: BXT84_14450.
4. Enzyme N6-(dihydrolipoyl)lysine <=> Enzyme N6-(lipoyl)lysine. Enzyme N6-(dihydrolipoyl)lysine + NAD+ <=> Enzyme N6-(lipoyl)lysine + NADH + H+ (R07618, EC 1.8.1.4). Catalysed by dihydrolipoyl dehydrogenase: BXT84_00975, BXT84_01035, BXT84_01885, BXT84_13485.

Arginine biosynthesis, ornithine => arginine (module M00844, complete in this genome):
1. Carbamoyl phosphate + L-Ornithine <=> L-Citrulline. Carbamoyl phosphate + L-Ornithine <=> Orthophosphate + L-Citrulline (R01398, EC 2.1.3.3). Catalysed by ornithine carbamoyltransferase: BXT84_02700.
2. L-Citrulline + L-Aspartate <=> N-(L-Arginino)succinate. ATP + L-Citrulline + L-Aspartate <=> AMP + Diphosphate + N-(L-Arginino)succinate (R01954, EC 6.3.4.5). Catalysed by argininosuccinate synthase: BXT84_04910.
3. N-(L-Arginino)succinate <=> L-Arginine + Fumarate. N-(L-Arginino)succinate <=> Fumarate + L-Arginine (R01086, EC 4.3.2.1). Catalysed by argininosuccinate lyase: BXT84_04915.

GDP-Man biosynthesis, Fru-6P => GDP-Man (module M01000, complete in this genome):
1. D-Fructose 6-phosphate <=> D-Mannose 6-phosphate. D-Mannose 6-phosphate <=> D-Fructose 6-phosphate (R00772, EC 5.3.1.8). Catalysed by mannose-6-phosphate isomerase: BXT84_13265.
2. D-Mannose 6-phosphate <=> D-Mannose 1-phosphate (R01818, EC 5.4.2.8). Catalysed by phosphomannomutase / phosphoglucomutase: BXT84_13110.
3. D-Mannose 1-phosphate <=> GDP-mannose. GTP + D-Mannose 1-phosphate <=> Diphosphate + GDP-mannose (R00885, EC 2.7.7.13). Catalysed by mannose-1-phosphate guanylyltransferase: BXT84_01765.

Cysteine biosynthesis, serine => cysteine (module M00021, complete in this genome):
1. L-Serine <=> O-Acetyl-L-serine. L-Serine + Acetyl-CoA <=> O-Acetyl-L-serine + CoA (R00586, EC 2.3.1.30). Catalysed by serine O-acetyltransferase: BXT84_04265.
2. O-Acetyl-L-serine + Hydrogen sulfide <=> L-Cysteine. O-Acetyl-L-serine + Hydrogen sulfide <=> L-Cysteine + Acetate (R00897, EC 2.5.1.47). Catalysed by cysteine synthase: BXT84_05405, BXT84_09210.

CAM (Crassulacean acid metabolism), dark (module M00168, complete in this genome):
1. Phosphoenolpyruvate + CO2 <=> Oxaloacetate. Orthophosphate + Oxaloacetate <=> H2O + Phosphoenolpyruvate + CO2 (R00345, EC 4.1.1.31). Catalysed by phosphoenolpyruvate carboxylase: BXT84_04085.
2. Oxaloacetate <=> (S)-Malate. (S)-Malate + NAD+ <=> Oxaloacetate + NADH + H+ (R00342, EC 1.1.1.37). Catalysed by malate dehydrogenase: BXT84_09900.

Proline degradation, proline => glutamate (module M00970, complete in this genome):
1. L-Proline <=> (S)-1-Pyrroline-5-carboxylate. L-Proline + Quinone <=> (S)-1-Pyrroline-5-carboxylate + Hydroquinone (R01253, EC 1.5.5.2). Catalysed by proline dehydrogenase: BXT84_02585.
2. (S)-1-Pyrroline-5-carboxylate <=> L-Glutamate 5-semialdehyde. L-Glutamate 5-semialdehyde <=> (S)-1-Pyrroline-5-carboxylate + H2O (R03314). Non-enzymatic.
3. L-Glutamate 5-semialdehyde <=> L-Glutamate. L-Glutamate 5-semialdehyde + NADP+ + H2O <=> L-Glutamate + NADPH + H+ (R13148, EC 1.2.1.88). Catalysed by 1-pyrroline-5-carboxylate dehydrogenase: BXT84_01230.

beta-Oxidation (module M00087, partly present):
1. Palmitoyl-CoA <=> trans-Hexadec-2-enoyl-CoA. Palmitoyl-CoA + FAD <=> trans-Hexadec-2-enoyl-CoA + FADH2 (R01279, EC 1.3.8.7). Catalysed by acyl-CoA dehydrogenase: BXT84_07380.
2. trans-Hexadec-2-enoyl-CoA <=> (S)-3-Hydroxyhexadecanoyl-CoA. (S)-3-Hydroxyhexadecanoyl-CoA <=> trans-Hexadec-2-enoyl-CoA + H2O (R04738, EC 4.2.1.17). Catalysed by enoyl-CoA hydratase: BXT84_12400.
3. (S)-3-Hydroxyhexadecanoyl-CoA <=> 3-Oxopalmitoyl-CoA. Reaction R04737. No gene is listed for this step.
4. 3-Oxopalmitoyl-CoA <=> Tetradecanoyl-CoA + Acetyl-CoA. Tetradecanoyl-CoA + Acetyl-CoA <=> CoA + 3-Oxopalmitoyl-CoA (R03991, EC 2.3.1.16). Catalysed by acetyl-CoA acyltransferase: BXT84_07390.
5. Tetradecanoyl-CoA <=> trans-Tetradec-2-enoyl-CoA. Tetradecanoyl-CoA + FAD <=> trans-Tetradec-2-enoyl-CoA + FADH2 (R03990, EC 1.3.8.7). Catalysed by acyl-CoA dehydrogenase: BXT84_07380.
6. trans-Tetradec-2-enoyl-CoA <=> (S)-3-Hydroxytetradecanoyl-CoA. (S)-3-Hydroxytetradecanoyl-CoA <=> trans-Tetradec-2-enoyl-CoA + H2O (R04740, EC 4.2.1.17). Catalysed by enoyl-CoA hydratase: BXT84_12400.
7. (S)-3-Hydroxytetradecanoyl-CoA <=> 3-Oxotetradecanoyl-CoA. Reaction R04739. No gene is listed for this step.
8. 3-Oxotetradecanoyl-CoA <=> Lauroyl-CoA + Acetyl-CoA. Lauroyl-CoA + Acetyl-CoA <=> CoA + 3-Oxotetradecanoyl-CoA (R03858, EC 2.3.1.16). Catalysed by acetyl-CoA acyltransferase: BXT84_07390.
9. Lauroyl-CoA <=> 2-trans-Dodecenoyl-CoA. Lauroyl-CoA + FAD <=> 2-trans-Dodecenoyl-CoA + FADH2 (R03857, EC 1.3.8.7). Catalysed by acyl-CoA dehydrogenase: BXT84_07380.
10. 2-trans-Dodecenoyl-CoA <=> (S)-3-Hydroxydodecanoyl-CoA. (S)-3-Hydroxydodecanoyl-CoA <=> 2-trans-Dodecenoyl-CoA + H2O (R04170, EC 4.2.1.17). Catalysed by enoyl-CoA hydratase: BXT84_12400.
11. (S)-3-Hydroxydodecanoyl-CoA <=> 3-Oxododecanoyl-CoA. Reaction R04741. No gene is listed for this step.
12. 3-Oxododecanoyl-CoA <=> Decanoyl-CoA + Acetyl-CoA. Decanoyl-CoA + Acetyl-CoA <=> CoA + 3-Oxododecanoyl-CoA (R04742, EC 2.3.1.16). Catalysed by acetyl-CoA acyltransferase: BXT84_07390.
13. Decanoyl-CoA <=> trans-Dec-2-enoyl-CoA. Decanoyl-CoA + FAD <=> trans-Dec-2-enoyl-CoA + FADH2 (R04754, EC 1.3.8.7). Catalysed by acyl-CoA dehydrogenase: BXT84_07380.
14. trans-Dec-2-enoyl-CoA <=> (S)-Hydroxydecanoyl-CoA. (S)-Hydroxydecanoyl-CoA <=> trans-Dec-2-enoyl-CoA + H2O (R04744, EC 4.2.1.17). Catalysed by enoyl-CoA hydratase: BXT84_12400.
15. (S)-Hydroxydecanoyl-CoA <=> 3-Oxodecanoyl-CoA. Reaction R04743. No gene is listed for this step.
16. 3-Oxodecanoyl-CoA <=> Octanoyl-CoA + Acetyl-CoA. Octanoyl-CoA + Acetyl-CoA <=> CoA + 3-Oxodecanoyl-CoA (R03778, EC 2.3.1.16). Catalysed by acetyl-CoA acyltransferase: BXT84_07390.
17. Octanoyl-CoA <=> trans-Oct-2-enoyl-CoA. Octanoyl-CoA + FAD <=> trans-Oct-2-enoyl-CoA + FADH2 (R03777, EC 1.3.8.7). Catalysed by acyl-CoA dehydrogenase: BXT84_07380.
18. trans-Oct-2-enoyl-CoA <=> (S)-3-Hydroxyoctanoyl-CoA. (S)-3-Hydroxyoctanoyl-CoA <=> trans-Oct-2-enoyl-CoA + H2O (R04746, EC 4.2.1.17). Catalysed by enoyl-CoA hydratase: BXT84_12400.
19. (S)-3-Hydroxyoctanoyl-CoA <=> 3-Oxooctanoyl-CoA. Reaction R04745. No gene is listed for this step.
20. 3-Oxooctanoyl-CoA <=> Hexanoyl-CoA + Acetyl-CoA. Hexanoyl-CoA + Acetyl-CoA <=> CoA + 3-Oxooctanoyl-CoA (R04747, EC 2.3.1.16). Catalysed by acetyl-CoA acyltransferase: BXT84_07390.
21. Hexanoyl-CoA <=> trans-Hex-2-enoyl-CoA. Hexanoyl-CoA + FAD <=> trans-Hex-2-enoyl-CoA + FADH2 (R04751, EC 1.3.8.7). Catalysed by acyl-CoA dehydrogenase: BXT84_07380.
22. trans-Hex-2-enoyl-CoA <=> (S)-Hydroxyhexanoyl-CoA. (S)-Hydroxyhexanoyl-CoA <=> trans-Hex-2-enoyl-CoA + H2O (R04749, EC 4.2.1.17). Catalysed by enoyl-CoA hydratase: BXT84_12400.
23. (S)-Hydroxyhexanoyl-CoA <=> 3-Oxohexanoyl-CoA. Reaction R04748. No gene is listed for this step.
24. 3-Oxohexanoyl-CoA <=> Butanoyl-CoA + Acetyl-CoA. Acetyl-CoA + Butanoyl-CoA <=> CoA + 3-Oxohexanoyl-CoA (R01177, EC 2.3.1.16, 2.3.1.9). Catalysed by acetyl-CoA C-acetyltransferase: BXT84_08590; acetyl-CoA acyltransferase: BXT84_07390.
25. Butanoyl-CoA <=> Crotonoyl-CoA. Butanoyl-CoA + FAD <=> FADH2 + Crotonoyl-CoA (R01175, EC 1.3.8.7). Catalysed by acyl-CoA dehydrogenase: BXT84_07380.
26. Crotonoyl-CoA <=> (S)-3-Hydroxybutanoyl-CoA. (S)-3-Hydroxybutanoyl-CoA <=> Crotonoyl-CoA + H2O (R03026, EC 4.2.1.150, 4.2.1.17). Catalysed by enoyl-CoA hydratase: BXT84_12400; short-chain-enoyl-CoA hydratase: BXT84_01150.
27. (S)-3-Hydroxybutanoyl-CoA <=> Acetoacetyl-CoA. Reaction R01975. No gene is listed for this step.
28. Acetoacetyl-CoA <=> Acetyl-CoA. 2 Acetyl-CoA <=> CoA + Acetoacetyl-CoA (R00238, EC 2.3.1.16, 2.3.1.9). Catalysed by acetyl-CoA C-acetyltransferase: BXT84_08590; acetyl-CoA acyltransferase: BXT84_07390.

Citrate cycle (TCA cycle, Krebs cycle) (module M00009, partly present):
1. Acetyl-CoA + Oxaloacetate <=> Citrate. Reaction R00351 (BXT84_06190, BXT84_11310), as in step 1 of module M00010.
2. Citrate <=> Isocitrate. Reaction R01325 (BXT84_12440), as in step 2 of module M00010. Then: Reaction R01900 (BXT84_12440), as in step 2 of module M00010. Alternatively: Reaction R01324 (BXT84_12440), as in step 2 of module M00010.
3. Isocitrate <=> 2-Oxoglutarate. Reaction R01899 (BXT84_09895), as in step 3 of module M00010. Then: Reaction R00268 (BXT84_09895), as in step 3 of module M00010. Alternatively: Reaction R00267 (BXT84_09895), as in step 3 of module M00010.
4. 2-Oxoglutarate + Enzyme N6-(lipoyl)lysine => [Dihydrolipoyllysine-residue succinyltransferase] S-succinyldihydrolipoyllysine. 2-Oxoglutarate + Thiamin diphosphate <=> 3-Carboxy-1-hydroxypropyl-ThPP + CO2 (R00621, EC 1.2.4.2). Catalysed by 2-oxoglutarate dehydrogenase E1 component: BXT84_08405. Then: 3-Carboxy-1-hydroxypropyl-ThPP + Enzyme N6-(lipoyl)lysine <=> [Dihydrolipoyllysine-residue succinyltransferase] S-succinyldihydrolipoyllysine + Thiamin diphosphate (R03316, EC 1.2.4.2). Catalysed by 2-oxoglutarate dehydrogenase E1 component: BXT84_08405. Alternatively: 2-Oxoglutarate + Enzyme N6-(lipoyl)lysine <=> [Dihydrolipoyllysine-residue succinyltransferase] S-succinyldihydrolipoyllysine + CO2 (R01700, EC 1.2.4.2). Catalysed by 2-oxoglutarate dehydrogenase E1 component: BXT84_08405.
5. [Dihydrolipoyllysine-residue succinyltransferase] S-succinyldihydrolipoyllysine => Succinyl-CoA + Enzyme N6-(dihydrolipoyl)lysine. Succinyl-CoA + Enzyme N6-(dihydrolipoyl)lysine <=> CoA + [Dihydrolipoyllysine-residue succinyltransferase] S-succinyldihydrolipoyllysine (R02570, EC 2.3.1.61). Catalysed by 2-oxoglutarate dehydrogenase E2 component (dihydrolipoamide succinyltransferase): BXT84_08400.
6. Enzyme N6-(dihydrolipoyl)lysine <=> Enzyme N6-(lipoyl)lysine. Reaction R07618 (BXT84_00975, BXT84_01035, BXT84_01885, BXT84_13485), as in step 4 of module M00307.
  Alternative to steps 4-5: 2-Oxoglutarate <=> Succinyl-CoA. 2 Reduced ferredoxin + Succinyl-CoA + CO2 + 2 H+ <=> 2 Oxidized ferredoxin + 2-Oxoglutarate + CoA (R01197, EC 1.2.7.11, 1.2.7.3). Catalysed by 2-oxoglutarate/2-oxoacid ferredoxin oxidoreductase subunit alpha: BXT84_14445; 2-oxoglutarate/2-oxoacid ferredoxin oxidoreductase subunit beta: BXT84_14450.
7. Succinyl-CoA <=> Succinate. ATP + Succinate + CoA <=> ADP + Orthophosphate + Succinyl-CoA (R00405, EC 6.2.1.5). Catalysed by succinyl-CoA synthetase alpha subunit: BXT84_09910; succinyl-CoA synthetase beta subunit: BXT84_09905.
8. Succinate <=> Fumarate. Quinone + Succinate <=> Hydroquinone + Fumarate (R02164, EC 1.3.5.1). Catalysed by succinate dehydrogenase flavoprotein subunit: BXT84_05565; succinate dehydrogenase iron-sulfur subunit: BXT84_05570.
9. Fumarate <=> (S)-Malate. (S)-Malate <=> Fumarate + H2O (R01082, EC 4.2.1.2). Catalysed by fumarate hydratase, class II: aspA (BXT84_12860).
10. (S)-Malate <=> Oxaloacetate. Reaction R00342 (BXT84_09900), as in step 2 of module M00168.

Valine/isoleucine biosynthesis, pyruvate => valine / 2-oxobutanoate => isoleucine (module M00019, partly present):
1. Pyruvate <=> (S)-2-Acetolactate. (S)-2-Acetolactate + CO2 <=> 2 Pyruvate (R00226, EC 2.2.1.6). Catalysed by acetolactate synthase I/II/III large subunit: BXT84_09780.
2. (S)-2-Acetolactate <=> 3-Hydroxy-3-methyl-2-oxobutanoic acid (R05071, EC 1.1.1.86). Catalysed by ketol-acid reductoisomerase: BXT84_09765.
3. 3-Hydroxy-3-methyl-2-oxobutanoic acid => (R)-2,3-Dihydroxy-3-methylbutanoate. (R)-2,3-Dihydroxy-3-methylbutanoate + NADP+ <=> 3-Hydroxy-3-methyl-2-oxobutanoic acid + NADPH + H+ (R04440, EC 1.1.1.86). Catalysed by ketol-acid reductoisomerase: BXT84_09765.
  Alternative to steps 2-3: (S)-2-Acetolactate => (R)-2,3-Dihydroxy-3-methylbutanoate. (R)-2,3-Dihydroxy-3-methylbutanoate + NADP+ <=> (S)-2-Acetolactate + NADPH + H+ (R04439, EC 1.1.1.86). Catalysed by ketol-acid reductoisomerase: BXT84_09765.
4. (R)-2,3-Dihydroxy-3-methylbutanoate <=> 3-Methyl-2-oxobutanoic acid. (R)-2,3-Dihydroxy-3-methylbutanoate <=> 3-Methyl-2-oxobutanoic acid + H2O (R04441, EC 4.2.1.9). Catalysed by dihydroxy-acid dehydratase: BXT84_05240.
5. 3-Methyl-2-oxobutanoic acid <=> L-Valine. Reaction R01214 (BXT84_09785, BXT84_12140), as in step 1 of module M00119.
6. New starting compound: 2-Oxobutanoate <=> (S)-2-Aceto-2-hydroxybutanoate. Pyruvate + 2-Oxobutanoate <=> (S)-2-Aceto-2-hydroxybutanoate + CO2 (R08648, EC 2.2.1.6). Catalysed by acetolactate synthase I/II/III large subunit: BXT84_09780.
7. (S)-2-Aceto-2-hydroxybutanoate <=> (R)-3-Hydroxy-3-methyl-2-oxopentanoate (R05069, EC 1.1.1.86). Catalysed by ketol-acid reductoisomerase: BXT84_09765.
8. (R)-3-Hydroxy-3-methyl-2-oxopentanoate => (R)-2,3-Dihydroxy-3-methylpentanoate. (R)-2,3-Dihydroxy-3-methylpentanoate + NADP+ <=> (R)-3-Hydroxy-3-methyl-2-oxopentanoate + NADPH + H+ (R05068, EC 1.1.1.86). Catalysed by ketol-acid reductoisomerase: BXT84_09765.
9. (R)-2,3-Dihydroxy-3-methylpentanoate <=> (S)-3-Methyl-2-oxopentanoic acid. (R)-2,3-Dihydroxy-3-methylpentanoate <=> (S)-3-Methyl-2-oxopentanoic acid + H2O (R05070, EC 4.2.1.9). Catalysed by dihydroxy-acid dehydratase: BXT84_05240.
10. (S)-3-Methyl-2-oxopentanoic acid <=> L-Isoleucine. L-Isoleucine + 2-Oxoglutarate <=> (S)-3-Methyl-2-oxopentanoic acid + L-Glutamate (R02199, EC 2.6.1.42). Catalysed by branched-chain amino acid aminotransferase: BXT84_09785, BXT84_12140.

Cobalamin biosynthesis, anaerobic, uroporphyrinogen III => sirohydrochlorin => cobyrinate a,c-diamide (module M00924, partly present):
1. Uroporphyrinogen III <=> Precorrin 2. 2 S-Adenosyl-L-methionine + Uroporphyrinogen III <=> 2 S-Adenosyl-L-homocysteine + Precorrin 2 (R03194, EC 2.1.1.107). Catalysed by uroporphyrinogen III methyltransferase / synthase: BXT84_09940.
